One subsystem of SRR9275400.asm1 (Gibbons-Lab/2021_microbiome_course_data), a genome-scale metabolic model of an organism or community that the file does not name: 6 reactions and 6 genes.
The model file names no subsystems; reactions are grouped by the subsystem or pathway that their identifiers have in BiGG, VMH, KEGG or MetaCyc, so a group may be only a fragment of its pathway.

- 4-aminobenzoate-glutamate [extracellular space] + H+ [extracellular space] -> 4-aminobenzoate-glutamate [cytosol] + H+ [cytosol]. ABG4t2, encoded by k79_210_4.
- Calcium [cytosol] + Sodium [extracellular space] <-> Calcium [extracellular space] + Sodium [cytosol]. CAt6, encoded by k79_68_15.
- Beta D-Galactose [extracellular space] + H+ [extracellular space] -> Beta D-Galactose [cytosol] + H+ [cytosol]. GALt2_3, no gene assigned.
- H+ [extracellular space] + Sodium [extracellular space] -> H+ [cytosol] + Sodium [cytosol]. NAt6, encoded by k79_110_28 or k79_290_46.
- H+ [extracellular space] + D-Sorbitol [extracellular space] -> H+ [cytosol] + D-Sorbitol [cytosol]. D sorbitol transport in via proton symport, encoded by k79_78_3.
- Sodium [extracellular space] + Phosphate [extracellular space] -> Sodium [cytosol] + Phosphate [cytosol]. Major Facilitator(MFS) TCDB:2.A.1.14.6, encoded by k79_85_15.

Subsystem: Secondary transporters